Pathway: Lipoarabinomannan (LAM) biosynthesis - Mycobacterium avium subsp. paratuberculosis K-10
KEGG pathway mpa00571
Organism: Mycobacterium avium subsp. paratuberculosis K-10 (Prokaryotes > Bacteria > Actinomycetota > Mycobacterium)
Derived from the reference map by orthology, which does not show that the pathway is active here.
Class: Metabolism > Glycan biosynthesis and metabolism

Lipoarabinomannan (LAM), as well as structurally related lipomannan (LM) and phosphatidylinositol mannosides (PIMs), are major glycolipids found on the mycobacterial cell wall. LAM is synthesized from phosphatidylinositol (PI) and in a biochemical pathway of PI => PIMs => LM =>LAM. Structually, LAM and LM are an extension of PIMs containing an alpha1,6-linked mannan core with alpha1,2-monomannose side chains. The mannan core of LAM is in turn arabinosylated by a linear alpha1,5-linked Araf backbone, punctutated by alpha1,3-linked branching. LAM can be substituted by several capping motifs, which determine the ability of LAM to modulate the immune response through the interaction with different receptors containing C-type lectins (map04625). It has been shown that the immunomodulatory properties of LAM and related glycolipids contribute to the survival of Mycobacteriaum tuberculosis, the causative agent of tuberculosis (map05152).

## Reactions
Tetraacylated phosphatidyl-myo-inositol dimannoside => Tetraacylated phosphatidyl-myo-inositol trimannoside. GDP-D-mannose + Tetraacylated phosphatidyl-myo-inositol dimannoside <=> GDP + Tetraacylated phosphatidyl-myo-inositol trimannoside (R11995, EC 2.4.1.-). Catalysed by alpha-1,6-mannosyltransferase: MAP_2045.
beta-D-Mannosylphosphodecaprenol + Triacylated phosphatidyl-myo-inositol tetramannoside => Triacylated phosphatidyl-myo-inositol pentamannoside. beta-D-Mannosylphosphodecaprenol + Triacylated phosphatidyl-myo-inositol tetramannoside <=> Decaprenol phosphate + Triacylated phosphatidyl-myo-inositol pentamannoside (R11997, EC 2.4.1.-). Catalysed by alpha-1,2-mannosyltransferase: MAP_2624c.
beta-D-Mannosylphosphodecaprenol + Tetraacylated phosphatidyl-myo-inositol tetramannoside => Tetraacylated phosphatidyl-myo-inositol pentamannoside. beta-D-Mannosylphosphodecaprenol + Tetraacylated phosphatidyl-myo-inositol tetramannoside <=> Decaprenol phosphate + Tetraacylated phosphatidyl-myo-inositol pentamannoside (R11998, EC 2.4.1.-). Catalysed by alpha-1,2-mannosyltransferase: MAP_2624c.
GDP-D-mannose + 1-Phosphatidyl-D-myo-inositol => Phosphatidyl-myo-inositol monomannoside. GDP-D-mannose + 1-Phosphatidyl-D-myo-inositol <=> GDP + Phosphatidyl-myo-inositol monomannoside (R12038, EC 2.4.1.345). Catalysed by phosphatidyl-myo-inositol alpha-mannosyltransferase: MAP_2712c.
Phosphatidyl-myo-inositol monomannoside => Triacylated phosphatidyl-myo-inositol monomannoside. Acyl-CoA + Phosphatidyl-myo-inositol monomannoside <=> CoA + Triacylated phosphatidyl-myo-inositol monomannoside (R12039, EC 2.3.1.265). Catalysed by phosphatidylinositol dimannoside acyltransferase: MAP_2713c.
Triacylated phosphatidyl-myo-inositol monomannoside => Triacylated phosphatidyl-myo-inositol dimannoside. GDP-D-mannose + Triacylated phosphatidyl-myo-inositol monomannoside <=> GDP + Triacylated phosphatidyl-myo-inositol dimannoside (R12041, EC 2.4.1.346). Catalysed by phosphatidyl-myo-inositol dimannoside synthase: MAP_1926c.
Triacylated phosphatidyl-myo-inositol dimannoside => Triacylated phosphatidyl-myo-inositol trimannoside. GDP-D-mannose + Triacylated phosphatidyl-myo-inositol dimannoside <=> GDP + Triacylated phosphatidyl-myo-inositol trimannoside (R11994, EC 2.4.1.-). Catalysed by alpha-1,6-mannosyltransferase: MAP_2045.
Phosphatidyl-myo-inositol monomannoside => Phosphatidyl-myo-inositol dimannoside. GDP-D-mannose + Phosphatidyl-myo-inositol monomannoside <=> GDP + Phosphatidyl-myo-inositol dimannoside (R12040, EC 2.4.1.346). Catalysed by phosphatidyl-myo-inositol dimannoside synthase: MAP_1926c.
Phosphatidyl-myo-inositol dimannoside => Triacylated phosphatidyl-myo-inositol dimannoside. Acyl-CoA + Phosphatidyl-myo-inositol dimannoside <=> CoA + Triacylated phosphatidyl-myo-inositol dimannoside (R12042, EC 2.3.1.265). Catalysed by phosphatidylinositol dimannoside acyltransferase: MAP_2713c.

## Other genes on the map
embC (MAP_0232c): arabinosyltransferase C [K11387; EC 2.4.2.-]
MAP_1919: alpha-1,2-mannosyltransferase [K13671; EC 2.4.1.-]
MAP_0215: arabinofuranosyltransferase [K13687; EC 2.4.2.-]
MAP_1912: alpha-1,6-mannosyltransferase [K14337; EC 2.4.1.-]
MAP_1185c: alpha-1,6-mannosyltransferase [K14339; EC 2.4.1.-]
MAP_2793: hypothetical protein [K16647; EC 2.4.2.47]
MAP_3686c: arabinofuranan 3-O-arabinosyltransferase [K16648; EC 2.4.2.-]
MAP_4037c: methylthioxylose transferase [K23176]
